Pathway: Cysteine and methionine metabolism - Clostridium botulinum A ATCC 3502
KEGG pathway cbo00270
Organism: Clostridium botulinum A ATCC 3502 (Prokaryotes > Bacteria > Clostridia > Clostridium)
Projected from a reference pathway through KEGG orthologs, so not all of it need apply to this organism.
Only part of this genome's gene assignments is listed here.
Class: Metabolism > Amino acid metabolism

Cysteine and methionine are sulfur-containing amino acids. Cysteine is synthesized from serine through different pathways in different organism groups. In bacteria and plants, cysteine is converted from serine (via acetylserine) by transfer of hydrogen sulfide. In animals, methionine-derived homocysteine is used as sulfur source and its condensation product with serine (cystathionine) is converted to cysteine. Cysteine is metabolized to pyruvate in multiple routes. Methionine is an essential amino acid, which animals cannot synthesize. In bacteria and plants, methionine is synthesized from aspartate. S-Adenosylmethionine (SAM), synthesized from methionine and ATP, is a methyl group donor in many important transfer reactions including DNA methylation for regulation of gene expression. SAM may also be used to regenerate methionine in the methionine salvage pathway.

Cysteine biosynthesis, serine => cysteine (module M00021, complete in this genome):
(1) L-Serine <=> O-Acetyl-L-serine. L-Serine + Acetyl-CoA <=> O-Acetyl-L-serine + CoA (R00586, EC 2.3.1.30). Catalysed by serine O-acetyltransferase: cysE (CBO0206).
(2) O-Acetyl-L-serine + Hydrogen sulfide => L-Cysteine. O-Acetyl-L-serine + Hydrogen sulfide <=> L-Cysteine + Acetate (R00897, EC 2.5.1.47). Catalysed by cysteine synthase: cysK1 (CBO0205), cysK (CBO0724), cysK2 (CBO1179).

Methionine biosynthesis, aspartate => homoserine => methionine (module M00017, partly present):
(1) L-Aspartate => 4-Phospho-L-aspartate. ATP + L-Aspartate <=> ADP + 4-Phospho-L-aspartate (R00480, EC 2.7.2.4). Catalysed by aspartate kinase: lysC (CBO1640), CBO2410, lysC (CBO3337).
(2) 4-Phospho-L-aspartate => L-Aspartate 4-semialdehyde. L-Aspartate 4-semialdehyde + Orthophosphate + NADP+ <=> 4-Phospho-L-aspartate + NADPH + H+ (R02291, EC 1.2.1.11). Catalysed by aspartate-semialdehyde dehydrogenase: asd (CBO3151).
(3) L-Aspartate 4-semialdehyde <=> L-Homoserine. L-Homoserine + NAD+ <=> L-Aspartate 4-semialdehyde + NADH + H+ (R01773, EC 1.1.1.3). Catalysed by homoserine dehydrogenase: hom (CBO1641), hom (CBO1875). Alternatively: L-Homoserine + NADP+ <=> L-Aspartate 4-semialdehyde + NADPH + H+ (R01775, EC 1.1.1.3). Catalysed by homoserine dehydrogenase: hom.
(4) L-Homoserine <=> O-Succinyl-L-homoserine. Succinyl-CoA + L-Homoserine <=> CoA + O-Succinyl-L-homoserine (R01777, EC 2.3.1.46). Catalysed by homoserine O-succinyltransferase/O-acetyltransferase: metA (CBO1874).
(5) O-Succinyl-L-homoserine => L-Cystathionine. Reaction R03260.
(6) From the product of step 3: L-Homoserine => O-Phospho-L-homoserine. ATP + L-Homoserine <=> ADP + O-Phospho-L-homoserine (R01771, EC 2.7.1.39). Catalysed by homoserine kinase: thrB (CBO1639).
(7) O-Phospho-L-homoserine => L-Cystathionine. Reaction R13363.
(8) L-Cystathionine => L-Homocysteine. L-Cystathionine + H2O <=> L-Homocysteine + Ammonia + Pyruvate (R01286, EC 4.4.1.13). Catalysed by cysteine-S-conjugate beta-lyase: metC (CBO0726); cysteine-S-conjugate beta-lyase: CBO1400, CBO1963.
(9) L-Homocysteine => L-Methionine. 5-Methyltetrahydrofolate + L-Homocysteine <=> Tetrahydrofolate + L-Methionine (R00946, EC 2.1.1.13). Catalysed by 5-methyltetrahydrofolate--homocysteine methyltransferase: metH (CBO1623).

Cysteine biosynthesis, methionine => cysteine (module M00609, partly present):
(1) L-Methionine => S-Adenosyl-L-methionine. Orthophosphate + Diphosphate + S-Adenosyl-L-methionine <=> ATP + L-Methionine + H2O (R00177, EC 2.5.1.6). Catalysed by S-adenosylmethionine synthetase: metK (CBO0168).
(2) S-Adenosyl-L-methionine => S-Adenosyl-L-homocysteine. Reaction R10404.
(3) S-Adenosyl-L-homocysteine => S-Ribosyl-L-homocysteine. S-Adenosyl-L-homocysteine + H2O <=> S-Ribosyl-L-homocysteine + Adenine (R00194, EC 3.2.2.9). Catalysed by adenosylhomocysteine nucleosidase: mtnN (CBO1471).
(4) S-Ribosyl-L-homocysteine => L-Homocysteine. S-Ribosyl-L-homocysteine <=> (S)-4,5-Dihydroxypentane-2,3-dione + L-Homocysteine (R01291, EC 4.4.1.21). Catalysed by S-ribosylhomocysteine lyase: luxS (CBO0725).
(5) L-Homocysteine => L-Cystathionine. Reaction R10305.
(6) L-Cystathionine <=> L-Cysteine. Reaction R01001.

Further reactions:
* S-Adenosyl-L-methionine => S-Adenosylmethioninamine. S-Adenosyl-L-methionine + H+ <=> S-Adenosylmethioninamine + CO2 (R00178, EC 4.1.1.50). Catalysed by S-adenosylmethionine decarboxylase: speD (CBO3363).
* 5'-Methylthioadenosine => 5-Methylthio-D-ribose. 5'-Methylthioadenosine + H2O <=> Adenine + 5-Methylthio-D-ribose (R01401, EC 3.2.2.9). Catalysed by adenosylhomocysteine nucleosidase: mtnN.
* 5-Methylthio-D-ribose => S-Methyl-5-thio-D-ribose 1-phosphate. ATP + 5-Methylthio-D-ribose <=> ADP + S-Methyl-5-thio-D-ribose 1-phosphate (R04143, EC 2.7.1.100). Catalysed by 5-methylthioribose kinase: mtnK (CBO1267).
* 5'-Methylthioadenosine => S-Methyl-5-thio-D-ribose 1-phosphate. 5'-Methylthioadenosine + Orthophosphate <=> Adenine + S-Methyl-5-thio-D-ribose 1-phosphate (R01402, EC 2.4.2.28). Catalysed by purine-nucleoside/S-methyl-5'-thioadenosine phosphorylase / adenosine deaminase: CBO2528.
* S-Methyl-5-thio-D-ribose 1-phosphate <=> S-Methyl-5-thio-D-ribulose 1-phosphate (R04420, EC 5.3.1.23). Catalysed by methylthioribose-1-phosphate isomerase: mtnA (CBO1268).
* S-Adenosyl-L-methionine => S-Adenosyl-L-homocysteine. S-Adenosyl-L-methionine + DNA cytosine <=> S-Adenosyl-L-homocysteine + 5-Methylcytosine in DNA (R04858, EC 2.1.1.37). Catalysed by DNA (cytosine-5)-methyltransferase 1: CBO2328.
* L-Methionine => Methanethiol. L-Methionine + H2O <=> Methanethiol + Ammonia + 2-Oxobutanoate (R00654, EC 4.4.1.11). Catalysed by methionine-gamma-lyase: mdeA (CBO0029).
* Methanethiol => L-Methionine. O-Acetyl-L-homoserine + Methanethiol <=> L-Methionine + Acetate (R00651, EC 2.5.1.49). Catalysed by O-acetylhomoserine (thiol)-lyase: cysD (CBO1876).
* L-Homoserine => O-Acetyl-L-homoserine. Acetyl-CoA + L-Homoserine <=> CoA + O-Acetyl-L-homoserine (R01776, EC 2.3.1.31). Catalysed by homoserine O-succinyltransferase/O-acetyltransferase: metA.
* O-Acetyl-L-homoserine => L-Homocysteine. O-Acetyl-L-homoserine + Hydrogen sulfide <=> L-Homocysteine + Acetate (R01287, EC 2.5.1.49). Catalysed by O-acetylhomoserine (thiol)-lyase: cysD.
* O-Acetyl-L-homoserine => L-Homocysteine. O-Acetyl-L-homoserine + Thiosulfate + Thioredoxin + H+ <=> L-Homocysteine + Sulfite + Thioredoxin disulfide + Acetate (R02026). Catalysed by O-acetylhomoserine (thiol)-lyase: cysD.
* 2-Oxobutanoate <=> (S)-2-Aminobutanoate. (S)-2-Aminobutanoate + 2-Oxoglutarate <=> 2-Oxobutanoate + L-Glutamate (R10991, EC 2.6.1.42). Catalysed by branched-chain amino acid aminotransferase: CBO2756.
* L-Cysteine <=> Pyruvate. L-Cysteine + H2O <=> Hydrogen sulfide + Pyruvate + Ammonia (R00782, EC 4.4.1.13). Catalysed by cysteine-S-conjugate beta-lyase: metC; cysteine-S-conjugate beta-lyase: CBO1400, CBO1963.
* 3-Sulfino-L-alanine <=> L-Alanine + Sulfur dioxide (R00863, EC 4.1.1.12). Catalysed by aspartate 4-decarboxylase: asdA (CBO1166).
* 3-Sulfino-L-alanine => 3-Sulfinylpyruvate. 3-Sulfino-L-alanine + 2-Oxoglutarate <=> 3-Sulfinylpyruvate + L-Glutamate (R02619, EC 2.6.1.1). Catalysed by aspartate aminotransferase: aspC (CBO1804), aspC (CBO2399); aspartate aminotransferase: CBO1014.
* Mercaptopyruvate => 3-Mercaptolactate. 3-Mercaptolactate + NAD+ <=> Mercaptopyruvate + NADH + H+ (R03104, EC 1.1.1.27). Catalysed by L-lactate dehydrogenase: ldh (CBO1519).
* Mercaptopyruvate => Pyruvate. Mercaptopyruvate + Thioredoxin <=> Hydrogen sulfide + Pyruvate + Thioredoxin disulfide (R03105, EC 2.8.1.2). Catalysed by thiosulfate/3-mercaptopyruvate sulfurtransferase: sseA (CBO0792).
* L-Cysteine <=> Mercaptopyruvate. L-Cysteine + 2-Oxoglutarate <=> Mercaptopyruvate + Glutamate (R00896, EC 2.6.1.1). Catalysed by aspartate aminotransferase: aspC; aspartate aminotransferase: CBO1014.
* L-Cysteate <=> 3-Sulfopyruvate. L-Cysteate + 2-Oxoglutarate <=> 3-Sulfopyruvate + L-Glutamate (R02433, EC 2.6.1.1). Catalysed by aspartate aminotransferase: aspC; aspartate aminotransferase: CBO1014.
* L-Cystine => Thiocysteine. L-Cystine + H2O <=> Pyruvate + Ammonia + Thiocysteine (R02408, EC 4.4.1.13). Catalysed by cysteine-S-conjugate beta-lyase: metC; cysteine-S-conjugate beta-lyase: CBO1400, CBO1963.
* L-Serine => Dehydroalanine. L-Serine <=> Dehydroalanine + H2O (R00590, EC 4.3.1.17). Catalysed by L-serine dehydratase: sdhB (CBO1214), sdhA (CBO1215).
* 3-Phosphonooxypyruvate <=> 3-Phospho-D-glycerate. 3-Phospho-D-glycerate + NAD+ <=> 3-Phosphonooxypyruvate + NADH + H+ (R01513, EC 1.1.1.95). Catalysed by D-3-phosphoglycerate dehydrogenase / 2-oxoglutarate reductase: serA (CBO1127).
* O-Phospho-L-serine => L-Cysteine. O-Phospho-L-serine + Hydrogen sulfide <=> L-Cysteine + Orthophosphate (R07274, EC 2.5.1.47). Catalysed by cysteine synthase: cysK1, cysK, cysK2.
* L-Methionine S-oxide => L-Methionine. L-Methionine + Thioredoxin disulfide + H2O <=> L-Methionine S-oxide + Thioredoxin (R02025, EC 1.8.4.14). Catalysed by L-methionine (R)-S-oxide reductase: CBO2908.

Modules complete in this genome:
* Cysteine biosynthesis, serine => cysteine (M00021)
